icosapentaenoate biosynthesis II (6-desaturase, mammals) in an organism or community that the file does not name
Subsystem of GCF_000203855.3_ASM20385v3_genomic (zimmmermann-kogadeeva-group/GEMsembler), a genome-scale metabolic model of an organism or community that the file does not name. It holds 33 reactions.

1. Butanoate:CoA ligase (AMP-forming) (rxn00873_c0), EC 6.2.1.3
   ATP + CoA + Butyrate → PPi + H+ + AMP + Butyryl-CoA  (cytosol)

2. Palmitate:CoA ligase (AMP-forming) (rxn00947_c0), EC 6.2.1.3
   ATP + CoA + Palmitate → PPi + H+ + AMP + Palmitoyl-CoA  (cytosol)

3. FACOAL140(ISO) (rxn05247_c0), EC 6.2.1.3
   ATP + CoA + fa1 → PPi + AMP + fa1coa  (cytosol)

4. FACOAL150(anteiso) (rxn05248_c0), EC 6.2.1.3
   ATP + CoA + fa4 → PPi + AMP + fa4coa  (cytosol)

5. FACOAL150(ISO) (rxn05249_c0), EC 6.2.1.3
   ATP + CoA + fa3 → PPi + AMP + fa3coa  (cytosol)

6. FACOAL160(ISO) (rxn05250_c0), EC 6.2.1.3
   ATP + CoA + fa6 → PPi + AMP + fa6coa  (cytosol)

7. FACOAL170(anteiso) (rxn05251_c0), EC 6.2.1.3
   ATP + CoA + fa12 → PPi + AMP + fa12coa  (cytosol)

8. FACOAL170(ISO) (rxn05252_c0), EC 6.2.1.3
   ATP + CoA + fa11 → PPi + AMP + fa11coa  (cytosol)

9. acyl-coenzyme A ligase (rxn05736_c0), EC 6.2.1.3
   ATP + CoA + Myristic acid → PPi + H+ + AMP + Myristoyl-CoA  (cytosol)

10. fatty-acid-CoA ligase (decanoate transport via vectoral Co-A coupling) (rxn08448_c0), EC 6.2.1.3
   ATP [cytosol] + CoA [cytosol] + H+ [extracellular space] + Decanoate [extracellular space] → PPi [cytosol] + 2 H+ [cytosol] + AMP [cytosol] + Decanoyl-CoA [cytosol]

11. fatty-acid-CoA ligase (dodecanoate transport via vectoral Co-A coupling) (rxn08449_c0), EC 6.2.1.3
   ATP [cytosol] + CoA [cytosol] + H+ [extracellular space] + ddca [extracellular space] → PPi [cytosol] + 2 H+ [cytosol] + AMP [cytosol] + Lauroyl-CoA [cytosol]

12. fatty-acid-CoA ligase (tetradecanoate transport via vectoral Co-A coupling) (rxn08450_c0), EC 6.2.1.3
   ATP [cytosol] + CoA [cytosol] + H+ [extracellular space] + Myristic acid [extracellular space] → PPi [cytosol] + 2 H+ [cytosol] + AMP [cytosol] + Myristoyl-CoA [cytosol]

13. fatty-acid-CoA ligase (tetradecenoate transport via vectoral Co-A coupling) (rxn08451_c0), EC 6.2.1.3
   ATP [cytosol] + CoA [cytosol] + H+ [extracellular space] + tetradecenoate [extracellular space] → PPi [cytosol] + H+ [cytosol] + AMP [cytosol] + Tetradecenoyl-CoA [cytosol]

14. fatty-acid-CoA ligase (hexadecanoate transport via vectoral Co-A coupling) (rxn08452_c0), EC 6.2.1.3
   ATP [cytosol] + CoA [cytosol] + H+ [extracellular space] + Palmitate [extracellular space] → PPi [cytosol] + 2 H+ [cytosol] + AMP [cytosol] + Palmitoyl-CoA [cytosol]

15. fatty-acid-CoA ligase (hexadecenoate transport via vectoral Co-A coupling) (rxn08453_c0), EC 6.2.1.3
   ATP [cytosol] + CoA [cytosol] + H+ [extracellular space] + hexadecenoate [extracellular space] → PPi [cytosol] + H+ [cytosol] + AMP [cytosol] + Hexadecenoyl-CoA [cytosol]

16. fatty-acid-CoA ligase (octadecanoate transport via vectoral Co-A coupling) (rxn08454_c0), EC 6.2.1.3
   ATP [cytosol] + CoA [cytosol] + H+ [extracellular space] + ocdca [extracellular space] → PPi [cytosol] + 2 H+ [cytosol] + AMP [cytosol] + strcoa [cytosol]

17. fatty-acid-CoA ligase (octadecenoate transport via vectoral Co-A coupling) (rxn08455_c0), EC 6.2.1.3
   ATP [cytosol] + CoA [cytosol] + H+ [extracellular space] + octadecenoate [extracellular space] → PPi [cytosol] + H+ [cytosol] + AMP [cytosol] + Octadecenoyl-CoA [cytosol]

18. fatty-acid-CoA ligase (hexanoate transport via vectoral Co-A coupling) (rxn08456_c0), EC 6.2.1.3
   ATP [cytosol] + CoA [cytosol] + H+ [extracellular space] + Hexanoate [extracellular space] → PPi [cytosol] + 2 H+ [cytosol] + AMP [cytosol] + Hexanoyl-CoA [cytosol]

19. fatty-acid-CoA ligase (octanoate transport via vectoral Co-A coupling) (rxn08457_c0), EC 6.2.1.3
   ATP [cytosol] + CoA [cytosol] + H+ [extracellular space] + octanoate [extracellular space] → PPi [cytosol] + 2 H+ [cytosol] + AMP [cytosol] + Octanoyl-CoA [cytosol]

20. octanoyl-CoA ligase (rxn09444_c0), EC 6.2.1.3
   ATP + CoA + octanoate → PPi + H+ + AMP + Octanoyl-CoA  (cytosol)

21. fatty-acid--CoA ligase (octadecynoate) (rxn09447_c0), EC 6.2.1.3
   ATP + CoA + octadecynoate → PPi + AMP + Octadecynoyl-CoA  (cytosol)

22. acyl-coenzyme A ligase (rxn09449_c0), EC 6.2.1.3
   ATP + CoA + ocdca → PPi + H+ + AMP + strcoa  (cytosol)

23. acyl-coenzyme A ligase (rxn09452_c0), EC 6.2.1.3
   ATP + CoA + ddca → PPi + H+ + AMP + Lauroyl-CoA  (cytosol)

24. fatty-acid--CoA ligase (decanoate), peroxisomal (rxn09453_c0), EC 6.2.1.3
   ATP + CoA + Decanoate → PPi + H+ + AMP + Decanoyl-CoA  (cytosol)

25. fatty-acid--CoA ligase (Iso-C16:1) (rxn10019_c0), EC 6.2.1.3
   ATP + CoA + Fatty acid (Iso-C16:1) ⇌ PPi + H+ + AMP + Iso-C16:1 CoA  (cytosol)

26. fatty-acid--CoA ligase (anteiso-C17:1) (rxn10020_c0), EC 6.2.1.3
   ATP + CoA + Fatty acid (Anteiso-C17:1) ⇌ PPi + H+ + AMP + Anteiso-C17:1 CoA  (cytosol)

27. fatty-acid--CoA ligase (Iso-C17:1) (rxn10021_c0), EC 6.2.1.3
   ATP + CoA + Fatty acid (Iso-C17:1) ⇌ PPi + H+ + AMP + Iso-C17:1 CoA  (cytosol)

28. fatty-acid--CoA ligase (Iso-C14:0) (rxn10404_c0), EC 6.2.1.3
   ATP + CoA + fa1 → PPi + AMP + Iso-C14:0 CoA  (cytosol)

29. fatty-acid--CoA ligase (anteiso-C15:0) (rxn10405_c0), EC 6.2.1.3
   ATP + CoA + fa4 → PPi + AMP + Anteiso-C15:0 CoA  (cytosol)

30. fatty-acid--CoA ligase (Iso-C15:0) (rxn10406_c0), EC 6.2.1.3
   ATP + CoA + fa3 → PPi + AMP + Iso-C15:0 CoA  (cytosol)

31. fatty-acid--CoA ligase (Iso-C16:0) (rxn10407_c0), EC 6.2.1.3
   ATP + CoA + fa6 → PPi + AMP + Iso-C16:0 CoA  (cytosol)

32. fatty-acid--CoA ligase (Iso-C17:0) (rxn10409_c0), EC 6.2.1.3
   ATP + CoA + fa11 → PPi + AMP + Iso-C17:0 CoA  (cytosol)

33. acyl coa transferase (c18:1(c9)) (rxn12282_c0), EC 6.2.1.3
   ATP + CoA + Oleate → PPi + H+ + AMP + cis-octadec-9-enoyl-coa  (cytosol)